Phosphatidylcholine Biosynthesis PC(18:2(9Z,12Z)/20:0) (SMP0086951, PW087970)

Organism: Rattus norvegicus
Category: Metabolite Pathway / Metabolic

Summary:
Phosphatidylcholines (PC) are a class of phospholipids that incorporate a phosphocholine headgroup into a diacylglycerol backbone. They are the most abundant phospholipid in eukaryotic cell membranes and has both structural and signalling roles. In eukaryotes, there exist two phosphatidylcholine biosynthesis pathways: the Kennedy pathway and the methylation pathway. The Kennedy pathway begins with the direct phosphorylation of free choline into phosphocholine followed by conversion into CDP-choline and subsequently phosphatidylcholine. It is the major synthesis route in animals. The methylation pathway involves the 3 successive methylations of phosphatidylethanolamine to form phosphatidylcholine. The first reaction of the Kennedy pathway involves the cytosol-localized enzyme choline/ethanolamine kinase catalyzing the conversion of choline into phosphocholine. Second, choline-phosphate cytidylyltransferase, localized to the endoplasmic reticulum membrane, catalyzes the conversion of phosphocholine to CDP-choline. Last, choline/ethanolaminephosphotransferase catalyzes phosphatidylcholine biosynthesis from CDP-choline. It requires either magnesium or manganese ions as cofactors. A parallel Kennedy pathway forms phosphatidylethanolamine from ethanolamine - the only difference being a different enzyme, ethanolamine-phosphate cytidylyltransferase, catalyzing the second step. Phosphatidylethanolamine is also synthesized from phosphatidylserine in the mitochondrial membrane by phosphatidylserine decarboxylase. Phosphatidylethanolamine funnels into the methylation pathway in which phosphatidylethanolamine N-methyltransferase (PEMT) then catalyzes three sequential N-methylation steps to convert phosphatidylethanolamine to phosphatidylcholine. PEMT uses S-adenosyl-L-methionine as a methyl donor.

Reactions:
1. PS(18:2(9Z,12Z)/20:0) => PE(18:2(9Z,12Z)/20:0) + Carbon dioxide; catalysed by Phosphatidylserine decarboxylase proenzyme, mitochondrial (Pisd)
2. Transport: PE(18:2(9Z,12Z)/20:0) [Endoplasmic Reticulum Membrane] => PE(18:2(9Z,12Z)/20:0) [Mitochondrial membrane]
3. Transport: PE(18:2(9Z,12Z)/20:0) [Mitochondrial Inner Membrane] => PE(18:2(9Z,12Z)/20:0) [Mitochondrial membrane]
4. PE(18:2(9Z,12Z)/20:0) + S-Adenosylmethionine => S-Adenosylhomocysteine + PE-NMe(18:2(9Z,12Z)/20:0); catalysed by Phosphatidylethanolamine N-methyltransferase (Pemt)
5. PE-NMe(18:2(9Z,12Z)/20:0) + S-Adenosylmethionine => S-Adenosylhomocysteine + PE-NMe2(18:2(9Z,12Z)/20:0); catalysed by Phosphatidylethanolamine N-methyltransferase (Pemt); EC 2.1.1.71
6. S-Adenosylmethionine + PE-NMe2(18:2(9Z,12Z)/20:0) => S-Adenosylhomocysteine + PC(18:2(9Z,12Z)/20:0); catalysed by Phosphatidylethanolamine N-methyltransferase (Pemt); EC 2.1.1.71
7. Transport: PC(18:2(9Z,12Z)/20:0) [Endoplasmic Reticulum Membrane] => PC(18:2(9Z,12Z)/20:0) [Mitochondrial membrane]
8. Ethanolamine + Adenosine triphosphate => Adenosine diphosphate + Hydrogen Ion + O-Phosphoethanolamine; catalysed by Choline/ethanolamine kinase (Chka); EC 2.7.1.82
9. Cytidine triphosphate + O-Phosphoethanolamine => CDP-Ethanolamine + Pyrophosphate; catalysed by Ethanolamine-phosphate cytidylyltransferase (Pcyt2); EC 2.7.7.14
10. CDP-Ethanolamine + DG(18:2(9Z,12Z)/20:0/0:0) => Cytidine monophosphate + PE(18:2(9Z,12Z)/20:0); catalysed by Cholinephosphotransferase 1 (Chpt1)
11. Choline + Adenosine triphosphate => Adenosine diphosphate + Phosphorylcholine; catalysed by Choline/ethanolamine kinase (Chka)
12. Cytidine triphosphate + Phosphorylcholine => CDP-Choline + Pyrophosphate; catalysed by Choline-phosphate cytidylyltransferase (Pcyt1a); EC 2.7.7.15
13. CDP-Choline + DG(18:2(9Z,12Z)/20:0/0:0) => Cytidine monophosphate + Hydrogen Ion + PC(18:2(9Z,12Z)/20:0); catalysed by Cholinephosphotransferase 1 (Chpt1)

Proteins:
Phosphatidylethanolamine N-methyltransferase (Pemt, Q08388); Phosphatidylserine decarboxylase proenzyme, mitochondrial (Pisd, D3ZAW2); Choline-phosphate cytidylyltransferase A (Pcyt1a, P19836); Ethanolamine-phosphate cytidylyltransferase (Pcyt2, O88637); Choline kinase alpha (Chka, Q01134); Cholinephosphotransferase 1 (Chpt1, Q66H21)

Metabolites:
Adenosine diphosphate; Adenosine triphosphate; CDP-Choline; CDP-Ethanolamine; Carbon dioxide; Choline; Cytidine monophosphate; Cytidine triphosphate; DG(18:2(9Z,12Z)/20:0/0:0); Ethanolamine; Hydrogen Ion; O-Phosphoethanolamine; PC(18:2(9Z,12Z)/20:0); PE(18:2(9Z,12Z)/20:0); PE-NMe(18:2(9Z,12Z)/20:0); PE-NMe2(18:2(9Z,12Z)/20:0); PS(18:2(9Z,12Z)/20:0); Phosphorylcholine; Pyrophosphate; S-Adenosylhomocysteine; S-Adenosylmethionine

References:
PMID 10493918, PMID 15489334, PMID 22673903, PMID 2166941, PMID 8381041